Lysine biosynthesis in Marinomonas mediterranea MMB-1
Subsystem of KBase model GCF_000192865.1, a genome-scale metabolic model of Marinomonas mediterranea MMB-1. It holds 10 reactions and 9 genes.
The model file names no subsystems; reactions are grouped by the subsystem or pathway that their identifiers have in BiGG, VMH, KEGG or MetaCyc, so a group may be only a fragment of its pathway.

- H2O + N-acetyl-LL-2,6-diaminopimelate <-> Acetate + LL-2,6-Diaminopimelate in the cytosol. N6-Acetyl-LL-2,6-diaminoheptanedioate amidohydrolase (EC 3.5.1.47), encoded by MARME_RS04760.
- LL-2,6-Diaminopimelate <-> meso-2,6-Diaminopimelate in the cytosol. LL-2,6-Diaminoheptanedioate 2-epimerase (EC 5.1.1.7), encoded by MARME_RS14805 and MARME_RS08475.
- ATP + meso-2,6-Diaminopimelate + UDP-N-acetylmuramoyl-L-alanyl-D-glutamate -> ADP + Phosphate + H+ + UDP-N-acetylmuramoyl-L-alanyl-D-gamma-glutamyl-meso-2-6-diaminopimelate in the cytosol. UDP-N-acetylmuramoyl-L-alanyl-D-glutamate:(L)-meso-2,6-diaminoheptanedioate gamma-ligase (ADP-forming) (EC 6.3.2.13), encoded by MARME_RS12705 and MARME_RS13350.
- ATP + Ala-Ala + UDP-N-acetylmuramoyl-L-alanyl-D-gamma-glutamyl-meso-2-6-diaminopimelate -> ADP + Phosphate + H+ + UDP-N-acetylmuramoyl-L-alanyl-D-glutamyl-6-carboxy-L-lysyl-D-alanyl- D-alanine in the cytosol. UDP-N-acetylmuramoyl-L-alanyl-D-glutamyl-meso-2,6-diaminoheptanedioate:D-alanyl-D-alanine ligase(ADP-forming) (EC 6.3.2.10, 6.3.2.15), no gene assigned.
- H+ + meso-2,6-Diaminopimelate -> CO2 + L-Lysine in the cytosol. meso-2,6-diaminoheptanedioate carboxy-lyase (L-lysine-forming) (EC 4.1.1.20), encoded by MARME_RS14810.
- H2O + N-Succinyl-L-2,6-diaminopimelate <-> Succinate + LL-2,6-Diaminopimelate in the cytosol. N-Succinyl-LL-2,6-diaminoheptanedioate amidohydrolase (EC 3.5.1.18), encoded by MARME_RS05745.
- L-2-Amino-6-oxopimelate -> H2O + H+ + tetrahydrodipicolinate in the cytosol. rxn03012 (EC 3.5.99.-), no gene assigned.
- H2O + Succinyl-CoA + tetrahydrodipicolinate <-> CoA + N-Succinyl-L-2-amino-6-oxopimelate in the cytosol. Succinyl-CoA:2,3,4,5-tetrahydropyridine-2,6-dicarboxylate N-succinyltransferase (EC 2.3.1.117), encoded by MARME_RS05760.
- 2-Oxoglutarate + N-Succinyl-L-2,6-diaminopimelate <-> L-Glutamate + N-Succinyl-L-2-amino-6-oxopimelate in the cytosol. N-Succinyl-L-2,6-diaminoheptanedioate:2-oxoglutarate amino-transferase (EC 2.6.1.17), encoded by MARME_RS17030.
- NADPH + H+ + Dihydrodipicolinate -> NADP + tetrahydrodipicolinate in the cytosol. 2,3,4,5-Tetrahydrodipicolinate:NADP+ oxidoreductase (EC 1.3.1.26), no gene assigned.

Genes: MARME_RS14805, MARME_RS08475, MARME_RS04760, MARME_RS12705, MARME_RS13350, MARME_RS14810, MARME_RS17030, MARME_RS05760, MARME_RS05745